# Pentose phosphate pathway - Agrobacterium tumefaciens Ach5
KEGG pathway atf00030
Organism: Agrobacterium tumefaciens Ach5 (Prokaryotes > Bacteria > Alphaproteobacteria > Agrobacterium)
The steps and any description are KEGG's general ones. This genome's genes are matched to them by orthology.
Class: Metabolism > Carbohydrate metabolism

Pentose phosphate pathway (Pentose phosphate cycle) (module M00004, complete in this genome):
1) beta-D-Glucose 6-phosphate => D-Glucono-1,5-lactone 6-phosphate. beta-D-Glucose 6-phosphate + NADP+ <=> D-Glucono-1,5-lactone 6-phosphate + NADPH + H+ (R02736, EC 1.1.1.363, 1.1.1.49). Catalysed by glucose-6-phosphate 1-dehydrogenase: zwf (Ach5_05240), Ach5_28590. Alternatively: beta-D-Glucose 6-phosphate + NAD+ <=> D-Glucono-1,5-lactone 6-phosphate + NADH + H+ (R10907, EC 1.1.1.363). Catalysed by glucose-6-phosphate 1-dehydrogenase: zwf, Ach5_28590.
2) D-Glucono-1,5-lactone 6-phosphate => 6-Phospho-D-gluconate. D-Glucono-1,5-lactone 6-phosphate + H2O <=> 6-Phospho-D-gluconate (R02035, EC 3.1.1.31). Catalysed by 6-phosphogluconolactonase: pgl (Ach5_05230).
3) 6-Phospho-D-gluconate => D-Ribulose 5-phosphate. 6-Phospho-D-gluconate + NADP+ <=> D-Ribulose 5-phosphate + CO2 + NADPH + H+ (R01528, EC 1.1.1.44). Catalysed by 6-phosphogluconate dehydrogenase: Ach5_28600, gntZ (Ach5_14750). Alternatively: 6-Phospho-D-gluconate + NAD+ <=> D-Ribulose 5-phosphate + CO2 + NADH + H+ (R10221, EC 1.1.1.343). Catalysed by 6-phosphogluconate dehydrogenase: Ach5_28600, gntZ.
4) D-Ribulose 5-phosphate <=> D-Xylulose 5-phosphate (R01529, EC 5.1.3.1). Catalysed by ribulose-phosphate 3-epimerase: rpe (Ach5_17580).
5) From the product of step 3: D-Ribulose 5-phosphate <=> D-Ribose 5-phosphate. D-Ribose 5-phosphate <=> D-Ribulose 5-phosphate (R01056, EC 5.3.1.6). Catalysed by ribose 5-phosphate isomerase A: rpiA (Ach5_15450).
6) D-Ribose 5-phosphate + D-Xylulose 5-phosphate <=> Sedoheptulose 7-phosphate + D-Glyceraldehyde 3-phosphate. Sedoheptulose 7-phosphate + D-Glyceraldehyde 3-phosphate <=> D-Ribose 5-phosphate + D-Xylulose 5-phosphate (R01641, EC 2.2.1.1). Catalysed by transketolase: tktA (Ach5_35250).
7) Sedoheptulose 7-phosphate + D-Glyceraldehyde 3-phosphate <=> D-Erythrose 4-phosphate + D-Fructose 6-phosphate (R08575, EC 2.2.1.2). Catalysed by transaldolase: talB (Ach5_41620).
8) D-Erythrose 4-phosphate + D-Xylulose 5-phosphate <=> D-Fructose 6-phosphate + D-Glyceraldehyde 3-phosphate. D-Fructose 6-phosphate + D-Glyceraldehyde 3-phosphate <=> D-Erythrose 4-phosphate + D-Xylulose 5-phosphate (R01067, EC 2.2.1.1). Catalysed by transketolase: tktA.
9) D-Fructose 6-phosphate <=> alpha-D-Glucose 6-phosphate. alpha-D-Glucose 6-phosphate <=> D-Fructose 6-phosphate (R13199, EC 5.3.1.9). Catalysed by glucose-6-phosphate isomerase: pgi (Ach5_03770).
10) alpha-D-Glucose 6-phosphate <=> beta-D-Glucose 6-phosphate (R02739, EC 5.3.1.9). Catalysed by glucose-6-phosphate isomerase: pgi.

Entner-Doudoroff pathway, glucose-6P => glyceraldehyde-3P + pyruvate (module M00008, complete in this genome):
1) beta-D-Glucose 6-phosphate => D-Glucono-1,5-lactone 6-phosphate. Reaction R02736 (zwf, Ach5_28590), as in step 1 of module M00004.
2) D-Glucono-1,5-lactone 6-phosphate => 6-Phospho-D-gluconate. Reaction R02035 (pgl), as in step 2 of module M00004.
3) 6-Phospho-D-gluconate => 2-Dehydro-3-deoxy-6-phospho-D-gluconate. 6-Phospho-D-gluconate <=> 2-Dehydro-3-deoxy-6-phospho-D-gluconate + H2O (R02036, EC 4.2.1.12). Catalysed by phosphogluconate dehydratase: edd (Ach5_51810), Ach5_05220.
4) 2-Dehydro-3-deoxy-6-phospho-D-gluconate <=> D-Glyceraldehyde 3-phosphate + Pyruvate (R05605, EC 4.1.2.14). Catalysed by 2-dehydro-3-deoxyphosphogluconate aldolase / (4S)-4-hydroxy-2-oxoglutarate aldolase: kdgA (Ach5_41900).

Further reactions:
* D-Fructose 1,6-bisphosphate <=> D-Glyceraldehyde 3-phosphate. D-Fructose 1,6-bisphosphate <=> Glycerone phosphate + D-Glyceraldehyde 3-phosphate (R01068, EC 4.1.2.13). Catalysed by fructose-bisphosphate aldolase, class I: Ach5_35300.
* D-Ribose 5-phosphate <=> 5-Phospho-alpha-D-ribose 1-diphosphate. ATP + D-Ribose 5-phosphate <=> AMP + 5-Phospho-alpha-D-ribose 1-diphosphate (R01049, EC 2.7.6.1). Catalysed by ribose-phosphate pyrophosphokinase: prsA (Ach5_20950).
* 2-Dehydro-3-deoxy-D-gluconate => 2-Dehydro-3-deoxy-6-phospho-D-gluconate. ATP + 2-Dehydro-3-deoxy-D-gluconate <=> ADP + 2-Dehydro-3-deoxy-6-phospho-D-gluconate (R01541, EC 2.7.1.45). Catalysed by 2-dehydro-3-deoxygluconokinase: kdgK (Ach5_21720).
* D-Xylulose 5-phosphate => D-Glyceraldehyde 3-phosphate. D-Xylulose 5-phosphate + Orthophosphate <=> Acetyl phosphate + D-Glyceraldehyde 3-phosphate + H2O (R01621, EC 4.1.2.9). Catalysed by xylulose-5-phosphate/fructose-6-phosphate phosphoketolase: Ach5_49710.
* D-Fructose 6-phosphate <=> D-Fructose 1,6-bisphosphate. Diphosphate + D-Fructose 6-phosphate <=> Orthophosphate + D-Fructose 1,6-bisphosphate (R00764, EC 2.7.1.90). Catalysed by diphosphate-dependent phosphofructokinase: pfp (Ach5_20010).
* alpha-D-Glucose 6-phosphate <=> beta-D-Fructose 6-phosphate (R02740, EC 5.3.1.9). Catalysed by glucose-6-phosphate isomerase: pgi.
* D-Gluconic acid => 6-Phospho-D-gluconate. ATP + D-Gluconic acid <=> ADP + 6-Phospho-D-gluconate (R01737, EC 2.7.1.12). Catalysed by gluconokinase: gntK (Ach5_01790).
* D-Glycerate => 2-Phospho-D-glycerate. D-Glycerate + ATP <=> 2-Phospho-D-glycerate + ADP (R08572, EC 2.7.1.165). Catalysed by glycerate 2-kinase: ttuD (Ach5_30780).
* D-Glucose => D-Glucono-1,5-lactone. D-Glucose + Quinone <=> D-Glucono-1,5-lactone + Hydroquinone (R00305, EC 1.1.5.9). Catalysed by glucose dehydrogenase: Ach5_47680.
* D-Glucono-1,5-lactone => D-Gluconic acid. D-Glucono-1,5-lactone + H2O <=> D-Gluconic acid (R01519, EC 3.1.1.17). Catalysed by gluconolactonase: Ach5_38100.
* D-Ribose <=> D-Ribose 5-phosphate. ATP + D-Ribose <=> ADP + D-Ribose 5-phosphate (R01051, EC 2.7.1.15). Catalysed by ribokinase: rbsK (Ach5_50710), rbsK (Ach5_03390), rbsK (Ach5_40270), Ach5_47520.
* alpha-D-Ribose 1-phosphate <=> D-Ribose 5-phosphate (R01057, EC 5.4.2.2, 5.4.2.7). Catalysed by phosphoglucomutase: exoC (Ach5_38540); phosphopentomutase: drm (Ach5_01230).
* 2-Deoxy-D-ribose 1-phosphate <=> 2-Deoxy-D-ribose 5-phosphate (R02749, EC 5.4.2.7). Catalysed by phosphopentomutase: drm.
* 2-Deoxy-D-ribose 5-phosphate <=> D-Glyceraldehyde 3-phosphate. 2-Deoxy-D-ribose 5-phosphate <=> D-Glyceraldehyde 3-phosphate + Acetaldehyde (R01066, EC 4.1.2.4). Catalysed by deoxyribose-phosphate aldolase: deoC (Ach5_50700), deoC (Ach5_01180).
* Deoxyribose <=> 2-Deoxy-D-ribose 5-phosphate. 2-Deoxy-D-ribose 5-phosphate + ADP <=> Deoxyribose + ATP (R02750, EC 2.7.1.15, 2.7.1.229). Catalysed by ribokinase: rbsK, Ach5_47520.
* D-Glucose => D-Glucono-1,5-lactone. D-Glucose + Ubiquinone <=> D-Glucono-1,5-lactone + Ubiquinol (R06620, EC 1.1.5.2). Catalysed by quinoprotein glucose dehydrogenase: gcd (Ach5_39120).
* D-Ribose 1,5-bisphosphate => 5-Phospho-alpha-D-ribose 1-diphosphate. D-Ribose 1,5-bisphosphate + ATP <=> 5-Phospho-alpha-D-ribose 1-diphosphate + ADP (R06836, EC 2.7.4.23). Catalysed by ribose 1,5-bisphosphokinase: gmk (Ach5_01520).

Modules complete in this genome:
* Pentose phosphate pathway (Pentose phosphate cycle) (M00004)
* PRPP biosynthesis, ribose-5P => PRPP (M00005)
* Pentose phosphate pathway, oxidative phase, glucose-6P => ribulose-5P (M00006)
* Pentose phosphate pathway, non-oxidative phase, fructose-6P => ribose-5P (M00007)
* Entner-Doudoroff pathway, glucose-6P => glyceraldehyde-3P + pyruvate (M00008)
